A KEGG organism pathway
Organism: Ketobacter alkanivorans (Prokaryotes > Bacteria > other Gammaproteobacteria > Ketobacter) (part 3 of 3)
Derived from the reference map by orthology, which does not show that the pathway is active here.

Further reactions:
* Phosphatidylserine <=> Phosphatidylethanolamine. Phosphatidylserine <=> Phosphatidylethanolamine + CO2 (R02055, EC 4.1.1.65). Catalysed by phosphatidylserine decarboxylase: psd (Kalk_14860).
* Phosphatidate <=> CDP-diacylglycerol. CTP + Phosphatidate <=> Diphosphate + CDP-diacylglycerol (R01799, EC 2.7.7.41). Catalysed by phosphatidate cytidylyltransferase: Kalk_04565.
* Phosphatidate <=> 1-Acyl-sn-glycerol 3-phosphate. Phosphatidate + CoA <=> 1-Acyl-sn-glycerol 3-phosphate + Acyl-CoA (R02241, EC 2.3.1.51). Catalysed by 1-acyl-sn-glycerol-3-phosphate acyltransferase: Kalk_11780; TAG lipase / steryl ester hydrolase / phospholipase A2 / LPA acyltransferase: Kalk_12015, Kalk_16465.
* Links Triacylglycerol and 1,2-Diacyl-sn-glycerol. Triacylglycerol + CoA <=> 1,2-Diacyl-sn-glycerol + Acyl-CoA (R02251, EC 2.3.1.20). Catalysed by wax synthase / diacylglycerol O-acyltransferase: Kalk_16850, Kalk_17870, Kalk_18125.
* Phosphatidylcholine <=> (9Z,12Z,15Z)-Octadecatrienoic acid. Phosphatidylcholine + H2O <=> 1-Acyl-sn-glycero-3-phosphocholine + (9Z,12Z,15Z)-Octadecatrienoic acid (R07859, EC 3.1.1.4). Catalysed by phospholipase A1/A2: Kalk_09210; TAG lipase / steryl ester hydrolase / phospholipase A2 / LPA acyltransferase: Kalk_12015, Kalk_16465.
* Phosphatidylcholine <=> (9Z,12Z,15Z)-Octadecatrienoic acid. Phosphatidylcholine + H2O <=> 2-Acyl-sn-glycero-3-phosphocholine + (9Z,12Z,15Z)-Octadecatrienoic acid (R07860, EC 3.1.1.32). Catalysed by phospholipase A1/A2: Kalk_09210.
* ADP <=> ATP. ATP + NDP <=> ADP + Nucleoside triphosphate (R00331, EC 2.7.4.6). Catalysed by nucleoside-diphosphate kinase: Kalk_05470.
* L-Glutamate 5-semialdehyde <=> L-Glutamyl 5-phosphate. L-Glutamate 5-semialdehyde + Orthophosphate + NADP+ <=> L-Glutamyl 5-phosphate + NADPH + H+ (R03313, EC 1.2.1.41). Catalysed by glutamate-5-semialdehyde dehydrogenase: Kalk_16255.
* N-Acetyl-L-glutamate 5-semialdehyde <=> N-Acetyl-L-glutamate 5-phosphate. N-Acetyl-L-glutamate 5-semialdehyde + Orthophosphate + NADP+ <=> N-Acetyl-L-glutamate 5-phosphate + NADPH + H+ (R03443, EC 1.2.1.38). Catalysed by N-acetyl-gamma-glutamyl-phosphate reductase: Kalk_06565.
* L-Ornithine <=> Putrescine. L-Ornithine <=> Putrescine + CO2 (R00670, EC 4.1.1.17). Catalysed by ornithine decarboxylase: Kalk_13030.
* S-Adenosylmethioninamine + Putrescine <=> Spermidine. S-Adenosylmethioninamine + Putrescine <=> 5'-Methylthioadenosine + Spermidine (R01920, EC 2.5.1.16). Catalysed by spermidine synthase: Kalk_09340.
* sn-Glycerol 3-phosphate <=> Glycerone phosphate. sn-Glycerol 3-phosphate + NAD+ <=> Glycerone phosphate + NADH + H+ (R00842, EC 1.1.1.94). Catalysed by glycerol-3-phosphate dehydrogenase (NAD(P)+): Kalk_01820.
* sn-Glycerol 3-phosphate <=> Glycerone phosphate. sn-Glycerol 3-phosphate + NADP+ <=> Glycerone phosphate + NADPH + H+ (R00844, EC 1.1.1.94). Catalysed by glycerol-3-phosphate dehydrogenase (NAD(P)+): Kalk_01820.
* sn-Glycerol 3-phosphate <=> Glycerone phosphate. sn-Glycerol 3-phosphate + FAD <=> Glycerone phosphate + FADH2 (R00848, EC 1.1.5.3). Catalysed by glycerol-3-phosphate dehydrogenase: Kalk_02260, Kalk_19340.
* sn-Glycerol 3-phosphate <=> 1-Acyl-sn-glycerol 3-phosphate. sn-Glycerol 3-phosphate + Acyl-CoA <=> 1-Acyl-sn-glycerol 3-phosphate + CoA (R00851, EC 2.3.1.15). Catalysed by glycerol-3-phosphate O-acyltransferase: Kalk_04400.
* sn-Glycerol 3-phosphate <=> 1-Acyl-sn-glycerol 3-phosphate. Acyl phosphate + sn-Glycerol 3-phosphate <=> 1-Acyl-sn-glycerol 3-phosphate + Orthophosphate (R12241, EC 2.3.1.275). Catalysed by acyl phosphate:glycerol-3-phosphate acyltransferase: plsY (Kalk_16810).
* D-Ribulose 5-phosphate <=> D-Xylulose 5-phosphate (R01529, EC 5.1.3.1). Catalysed by ribulose-phosphate 3-epimerase: Kalk_15790.
* 2-Polyprenyl-6-methoxyphenol <=> 2-Polyprenyl-6-methoxy-1,4-benzoquinone. 2-Polyprenyl-6-methoxyphenol + Oxygen <=> 2-Polyprenyl-6-methoxy-1,4-benzoquinone + H2O (R08773, EC 1.14.13.-). Catalysed by 2-octaprenyl-6-methoxyphenol hydroxylase: Kalk_13480.
* 2-Polyprenyl-6-methoxy-1,4-benzoquinone <=> 2-Polyprenyl-3-methyl-6-methoxy-1,4-benzoquinone. 2-Polyprenyl-6-methoxy-1,4-benzoquinone + S-Adenosyl-L-methionine <=> 2-Polyprenyl-3-methyl-6-methoxy-1,4-benzoquinone + S-Adenosyl-L-homocysteine (R08774). Catalysed by demethylmenaquinone methyltransferase / 2-methoxy-6-polyprenyl-1,4-benzoquinol methylase: Kalk_07380.
* 2-Polyprenyl-3-methyl-6-methoxy-1,4-benzoquinone <=> 2-Polyprenyl-3-methyl-5-hydroxy-6-methoxy-1,4-benzoquinone. 2-Polyprenyl-3-methyl-6-methoxy-1,4-benzoquinone + Reduced acceptor + Oxygen <=> 2-Polyprenyl-3-methyl-5-hydroxy-6-methoxy-1,4-benzoquinone + Acceptor + H2O (R08775, EC 1.14.13.-). Catalysed by 3-demethoxyubiquinol 3-hydroxylase: Kalk_07660, Kalk_15365.
* D-Fructose 6-phosphate <=> D-Fructose 1,6-bisphosphate. ATP + D-Fructose 6-phosphate <=> ADP + D-Fructose 1,6-bisphosphate (R00756, EC 2.7.1.11). Catalysed by ATP-dependent phosphofructokinase / diphosphate-dependent phosphofructokinase: Kalk_15985.
* D-Fructose 1,6-bisphosphate <=> Glycerone phosphate + D-Glyceraldehyde 3-phosphate (R01068, EC 4.1.2.13). Catalysed by fructose-bisphosphate aldolase, class II: Kalk_13160.
* D-Glyceraldehyde 3-phosphate <=> Glycerone phosphate (R01015, EC 5.3.1.1). Catalysed by triosephosphate isomerase (TIM): Kalk_06845.
* D-Glyceraldehyde 3-phosphate <=> 3-Phospho-D-glyceroyl phosphate. D-Glyceraldehyde 3-phosphate + Orthophosphate + NAD+ <=> 3-Phospho-D-glyceroyl phosphate + NADH + H+ (R01061, EC 1.2.1.12). Catalysed by glyceraldehyde 3-phosphate dehydrogenase (phosphorylating): Kalk_00935, gap (Kalk_13145), gap (Kalk_19790), gap (Kalk_20090).
* D-Glyceraldehyde 3-phosphate + D-Fructose 6-phosphate <=> D-Erythrose 4-phosphate + D-Xylulose 5-phosphate. D-Fructose 6-phosphate + D-Glyceraldehyde 3-phosphate <=> D-Erythrose 4-phosphate + D-Xylulose 5-phosphate (R01067, EC 2.2.1.1). Catalysed by transketolase: tkt (Kalk_13140).
* D-Glyceraldehyde 3-phosphate + Sedoheptulose 7-phosphate <=> D-Xylulose 5-phosphate + D-Ribose 5-phosphate. Sedoheptulose 7-phosphate + D-Glyceraldehyde 3-phosphate <=> D-Ribose 5-phosphate + D-Xylulose 5-phosphate (R01641, EC 2.2.1.1). Catalysed by transketolase: tkt.
* D-Ribose 5-phosphate <=> 5-Phospho-alpha-D-ribose 1-diphosphate. ATP + D-Ribose 5-phosphate <=> AMP + 5-Phospho-alpha-D-ribose 1-diphosphate (R01049, EC 2.7.6.1). Catalysed by ribose-phosphate pyrophosphokinase: Kalk_00880, Kalk_02295, Kalk_17020.
* D-Ribose 5-phosphate <=> D-Ribulose 5-phosphate (R01056, EC 5.3.1.6). Catalysed by ribose 5-phosphate isomerase A: Kalk_13435.
* D-Glyceraldehyde 3-phosphate + Sedoheptulose 7-phosphate <=> D-Erythrose 4-phosphate + D-Fructose 6-phosphate. Sedoheptulose 7-phosphate + D-Glyceraldehyde 3-phosphate <=> D-Erythrose 4-phosphate + D-Fructose 6-phosphate (R08575, EC 2.2.1.2). Catalysed by transaldolase: tal (Kalk_20635).
* D-Fructose 6-phosphate <=> D-Fructose 1,6-bisphosphate. D-Fructose 1,6-bisphosphate + H2O <=> D-Fructose 6-phosphate + Orthophosphate (R00762, EC 3.1.3.11). Catalysed by fructose-1,6-bisphosphatase I: Kalk_08770.
* D-Fructose 6-phosphate <=> D-Fructose 1,6-bisphosphate. Diphosphate + D-Fructose 6-phosphate <=> Orthophosphate + D-Fructose 1,6-bisphosphate (R00764, EC 2.7.1.90). Catalysed by ATP-dependent phosphofructokinase / diphosphate-dependent phosphofructokinase: Kalk_15985.
* 2-Oxoadipate <=> Glutaryl-CoA. 2-Oxoadipate + CoA + NAD+ <=> Glutaryl-CoA + CO2 + NADH + H+ (R01933, EC 1.2.1.-). Catalysed by dihydrolipoyl dehydrogenase: lpdA; 2-oxoglutarate dehydrogenase E2 component (dihydrolipoamide succinyltransferase): Kalk_01945.
* Indole <=> L-Tryptophan. L-Serine + Indole <=> L-Tryptophan + H2O (R00674, EC 4.2.1.20). Catalysed by tryptophan synthase alpha chain: Kalk_01610; tryptophan synthase beta chain: trpB.
* S-Adenosyl-L-methionine <=> S-Adenosylmethioninamine. S-Adenosyl-L-methionine + H+ <=> S-Adenosylmethioninamine + CO2 (R00178, EC 4.1.1.50). Catalysed by S-adenosylmethionine decarboxylase: Kalk_07245.
* Urea <=> Urea-1-carboxylate. ATP + Urea + HCO3- <=> ADP + Orthophosphate + Urea-1-carboxylate (R00774, EC 6.3.4.6). Catalysed by urea/guanidine carboxylase: uca (Kalk_13750).
* Urea-1-carboxylate <=> CO2. Urea-1-carboxylate + H2O <=> 2 CO2 + 2 Ammonia (R00005, EC 3.5.1.54). Catalysed by allophanate hydrolase: atzF (Kalk_13745).
* L-Arginine <=> Agmatine. L-Arginine <=> Agmatine + CO2 (R00566, EC 4.1.1.19). Catalysed by arginine decarboxylase: Kalk_09335.
* Prephenate <=> 3-(4-Hydroxyphenyl)pyruvate. Prephenate + NAD+ <=> 3-(4-Hydroxyphenyl)pyruvate + CO2 + NADH + H+ (R01728, EC 1.3.1.12). Catalysed by cyclohexadieny/prephenate dehydrogenase / 3-phosphoshikimate 1-carboxyvinyltransferase: Kalk_03675.
* Isocitrate <=> Oxalosuccinate. Isocitrate + NADP+ <=> Oxalosuccinate + NADPH + H+ (R01899, EC 1.1.1.42). Catalysed by isocitrate dehydrogenase: Kalk_10950, Kalk_11020, Kalk_21070.
* Oxalosuccinate <=> 2-Oxoglutarate. Oxalosuccinate <=> 2-Oxoglutarate + CO2 (R00268, EC 1.1.1.42). Catalysed by isocitrate dehydrogenase: Kalk_10950, Kalk_11020, Kalk_21070.
* (S)-Malate <=> Fumarate. (S)-Malate <=> Fumarate + H2O (R01082, EC 4.2.1.2). Catalysed by fumarate hydratase, class I: Kalk_19870.
* D-Glucose 1-phosphate <=> alpha-D-Glucose 6-phosphate (R00959, EC 5.4.2.2). Catalysed by phosphomannomutase / phosphoglucomutase: Kalk_10245.
* alpha-D-Glucose 6-phosphate <=> beta-D-Glucose 6-phosphate (R02739, EC 5.1.3.15, 5.3.1.9). Catalysed by glucose-6-phosphate 1-epimerase: Kalk_04985; glucose-6-phosphate isomerase: Kalk_00285, Kalk_19775.
* beta-D-Glucose 6-phosphate <=> D-Glucono-1,5-lactone 6-phosphate. beta-D-Glucose 6-phosphate + NADP+ <=> D-Glucono-1,5-lactone 6-phosphate + NADPH + H+ (R02736, EC 1.1.1.363, 1.1.1.49). Catalysed by glucose-6-phosphate 1-dehydrogenase: zwf (Kalk_00275).
* D-Glucono-1,5-lactone 6-phosphate <=> 6-Phospho-D-gluconate. D-Glucono-1,5-lactone 6-phosphate + H2O <=> 6-Phospho-D-gluconate (R02035, EC 3.1.1.31). Catalysed by 6-phosphogluconolactonase: pgl (Kalk_00270).
* beta-D-Glucose 6-phosphate <=> D-Glucono-1,5-lactone 6-phosphate. beta-D-Glucose 6-phosphate + NAD+ <=> D-Glucono-1,5-lactone 6-phosphate + NADH + H+ (R10907, EC 1.1.1.363). Catalysed by glucose-6-phosphate 1-dehydrogenase: zwf.
* alpha-D-Glucose 6-phosphate <=> beta-D-Fructose 6-phosphate (R02740, EC 5.3.1.9). Catalysed by glucose-6-phosphate isomerase: Kalk_00285, Kalk_19775.
* alpha-D-Glucose 6-phosphate <=> D-Fructose 6-phosphate (R13199, EC 5.3.1.9). Catalysed by glucose-6-phosphate isomerase: Kalk_00285, Kalk_19775.
* D-Glucose 1-phosphate <=> D-Glucose 6-phosphate (R08639, EC 5.4.2.2). Catalysed by phosphomannomutase / phosphoglucomutase: Kalk_10245.
* D-Glucose 6-phosphate <=> D-Glucose. ATP + D-Glucose <=> ADP + D-Glucose 6-phosphate (R00299, EC 2.7.1.2). Catalysed by glucokinase: Kalk_19745.
* D-Glucose 6-phosphate <=> D-Fructose 6-phosphate (R00771, EC 5.3.1.9). Catalysed by glucose-6-phosphate isomerase: Kalk_00285, Kalk_19775.
* 1D-myo-Inositol 3-phosphate <=> myo-Inositol. 1D-myo-Inositol 3-phosphate + H2O <=> myo-Inositol + Orthophosphate (R01187, EC 3.1.3.25). Catalysed by myo-inositol-1(or 4)-monophosphatase: Kalk_05495.
* Starch <=> D-Glucose 1-phosphate. Starch + Orthophosphate <=> Amylose + D-Glucose 1-phosphate (R02111, EC 2.4.1.1). Catalysed by glycogen phosphorylase: Kalk_19750; 4-alpha-glucanotransferase: malQ (Kalk_19755).
* L-Homoserine <=> O-Succinyl-L-homoserine. Succinyl-CoA + L-Homoserine <=> CoA + O-Succinyl-L-homoserine (R01777, EC 2.3.1.46). Catalysed by homoserine O-acetyltransferase/O-succinyltransferase: Kalk_12875.
* Succinate <=> Succinyl-CoA. ATP + Succinate + CoA <=> ADP + Orthophosphate + Succinyl-CoA (R00405, EC 6.2.1.5). Catalysed by succinyl-CoA synthetase alpha subunit: Kalk_01930; succinyl-CoA synthetase beta subunit: Kalk_01935.
* Succinate <=> Fumarate. Quinone + Succinate <=> Hydroquinone + Fumarate (R02164, EC 1.3.5.1). Catalysed by succinate dehydrogenase flavoprotein subunit: Kalk_01960; succinate dehydrogenase iron-sulfur subunit: sdhB (Kalk_01955); succinate dehydrogenase cytochrome b subunit: sdhC (Kalk_01970); succinate dehydrogenase membrane anchor subunit: sdhD (Kalk_01965).
* L-Threonine <=> 2-Oxobutanoate. L-Threonine <=> 2-Oxobutanoate + Ammonia (R00996, EC 4.3.1.19). Catalysed by threonine dehydratase: ilvA.
* beta-Citronellol <=> (R)-(+)-Citronellal. beta-Citronellol + NAD+ <=> (R)-(+)-Citronellal + NADH + H+ (R10125, EC 1.1.1.-). Catalysed by citronellol/citronellal dehydrogenase: Kalk_03335; citronellol/citronellal dehydrogenase: Kalk_19185.
* Fe-coproporphyrin III <=> Coproporphyrin III. Fe-coproporphyrin III + 2 H+ <=> Coproporphyrin III + Fe2+ (R11329, EC 4.99.1.9). Catalysed by protoporphyrin/coproporphyrin ferrochelatase: Kalk_04210.
* Aminofructose 6-phosphate <=> Iminoerythrose 4-phosphate. Aminofructose 6-phosphate + D-Ribose 5-phosphate <=> Iminoerythrose 4-phosphate + Sedoheptulose 7-phosphate (R06590, EC 2.2.1.1). Catalysed by transketolase: tkt.
* AMP <=> ADP. ATP + AMP <=> 2 ADP (R00127, EC 2.7.4.3). Catalysed by adenylate kinase: Kalk_04450.
* IMP <=> 1-(5'-Phosphoribosyl)-5-formamido-4-imidazolecarboxamide. IMP + H2O <=> 1-(5'-Phosphoribosyl)-5-formamido-4-imidazolecarboxamide (R01127, EC 3.5.4.10). Catalysed by phosphoribosylaminoimidazolecarboxamide formyltransferase / IMP cyclohydrolase: Kalk_15405.
* IMP <=> Xanthosine 5'-phosphate. IMP + NAD+ + H2O <=> Xanthosine 5'-phosphate + NADH + H+ (R01130, EC 1.1.1.205). Catalysed by IMP dehydrogenase: Kalk_05330.
* Xanthosine 5'-phosphate <=> Xanthine. Xanthosine 5'-phosphate + Diphosphate <=> Xanthine + 5-Phospho-alpha-D-ribose 1-diphosphate (R02142, EC 2.4.2.8). Catalysed by hypoxanthine phosphoribosyltransferase: Kalk_03000.
* Xanthosine 5'-phosphate <=> Xanthosine. Xanthosine 5'-phosphate + H2O <=> Xanthosine + Orthophosphate (R02719, EC 3.1.3.5). Catalysed by 5'-nucleotidase: Kalk_01310.
* Xanthosine <=> Xanthine. Xanthosine + Orthophosphate <=> Xanthine + alpha-D-Ribose 1-phosphate (R02297, EC 2.4.2.1). Catalysed by purine/pyrimidine-nucleoside phosphorylase: Kalk_17995.
* Sulfate <=> Adenylyl sulfate. ATP + Sulfate <=> Diphosphate + Adenylyl sulfate (R00529, EC 2.7.7.4). Catalysed by sulfate adenylyltransferase: sat (Kalk_17285).
* L-Asparagine <=> L-Aspartate. ATP + L-Aspartate + L-Glutamine + H2O <=> AMP + Diphosphate + L-Asparagine + L-Glutamate (R00578, EC 6.3.5.4). Catalysed by asparagine synthase (glutamine-hydrolysing): asnB (Kalk_14710), asnB (Kalk_14785), Kalk_15885.
* Ethanol <=> Acetaldehyde. Ethanol + NAD+ <=> Acetaldehyde + NADH + H+ (R00754, EC 1.1.1.1). Catalysed by S-(hydroxymethyl)glutathione dehydrogenase / alcohol dehydrogenase: Kalk_17070.
* 5-Phosphoribosylamine <=> 5-Phospho-alpha-D-ribose 1-diphosphate. 5-Phosphoribosylamine + Diphosphate + L-Glutamate <=> L-Glutamine + 5-Phospho-alpha-D-ribose 1-diphosphate + H2O (R01072, EC 2.4.2.14). Catalysed by amidophosphoribosyltransferase: Kalk_01585.
* L-Leucine <=> 4-Methyl-2-oxopentanoate. L-Leucine + H2O + NAD+ <=> 4-Methyl-2-oxopentanoate + Ammonia + NADH + H+ (R01088, EC 1.4.1.9). Catalysed by leucine dehydrogenase: Kalk_04715.
* L-Leucine <=> 4-Methyl-2-oxopentanoate. L-Leucine + 2-Oxoglutarate <=> 4-Methyl-2-oxopentanoate + L-Glutamate (R01090, EC 2.6.1.42). Catalysed by branched-chain amino acid aminotransferase: Kalk_13870.
* Butanoyl-CoA <=> Crotonoyl-CoA. Butanoyl-CoA + NAD+ <=> Crotonoyl-CoA + NADH + H+ (R01171, EC 1.3.1.44). Catalysed by enoyl-[acyl-carrier protein] reductase / trans-2-enoyl-CoA reductase (NAD+): Kalk_07110.
* Butanoyl-CoA <=> Crotonoyl-CoA. Butanoyl-CoA + FAD <=> FADH2 + Crotonoyl-CoA (R01175, EC 1.3.8.7). Catalysed by acyl-CoA dehydrogenase: Kalk_00710, Kalk_05365, Kalk_07085, Kalk_08090, Kalk_09460, Kalk_18595, Kalk_20485, Kalk_20970.
* beta-D-Glucose <=> beta-D-Glucose 6-phosphate. ATP + beta-D-Glucose <=> ADP + beta-D-Glucose 6-phosphate (R01600, EC 2.7.1.2). Catalysed by glucokinase: Kalk_19745.
* Apo-[acyl-carrier protein] <=> Acyl-carrier protein. CoA + Apo-[acyl-carrier protein] <=> Adenosine 3',5'-bisphosphate + Acyl-carrier protein (R01625, EC 2.7.8.7). Catalysed by holo-[acyl-carrier protein] synthase: Kalk_04820.
* alpha-D-Glucose <=> alpha-D-Glucose 6-phosphate. ATP + alpha-D-Glucose <=> ADP + alpha-D-Glucose 6-phosphate (R01786, EC 2.7.1.2). Catalysed by glucokinase: Kalk_19745.
* (S)-3-Hydroxybutanoyl-CoA <=> Acetoacetyl-CoA. (S)-3-Hydroxybutanoyl-CoA + NAD+ <=> Acetoacetyl-CoA + NADH + H+ (R01975, EC 1.1.1.35). Catalysed by 3-hydroxyacyl-CoA dehydrogenase / enoyl-CoA hydratase / 3-hydroxybutyryl-CoA epimerase: Kalk_19160; 3-hydroxyacyl-CoA dehydrogenase / enoyl-CoA hydratase / 3-hydroxybutyryl-CoA epimerase / enoyl-CoA isomerase: Kalk_03895.
* N-Acetylornithine <=> N-Acetyl-L-glutamate 5-semialdehyde. N-Acetylornithine + 2-Oxoglutarate <=> N-Acetyl-L-glutamate 5-semialdehyde + L-Glutamate (R02283, EC 2.6.1.11). Catalysed by acetylornithine/N-succinyldiaminopimelate aminotransferase: Kalk_19460.
* Long-chain acyl-CoA <=> Long-chain alcohol. Long-chain acyl-CoA + 2 NADPH + 2 H+ <=> Long-chain alcohol + 2 NADP+ + CoA (R10104, EC 1.2.1.84). Catalysed by alcohol-forming fatty acyl-CoA reductase: Kalk_16855; alcohol-forming fatty acyl-CoA reductase: Kalk_12770.
* Long-chain alcohol <=> Wax ester. Long-chain acyl-CoA + Long-chain alcohol <=> CoA + Wax ester (R13459, EC 2.3.1.75). Catalysed by wax synthase / diacylglycerol O-acyltransferase: Kalk_16850, Kalk_17870, Kalk_18125.
* (S)-3-Hydroxybutanoyl-CoA <=> Crotonoyl-CoA. (S)-3-Hydroxybutanoyl-CoA <=> Crotonoyl-CoA + H2O (R03026, EC 4.2.1.17). Catalysed by 3-hydroxyacyl-CoA dehydrogenase / enoyl-CoA hydratase / 3-hydroxybutyryl-CoA epimerase: Kalk_19160; 3-hydroxyacyl-CoA dehydrogenase / enoyl-CoA hydratase / 3-hydroxybutyryl-CoA epimerase / enoyl-CoA isomerase: Kalk_03895.
* (S)-2-Methylbutanoyl-CoA <=> 2-Methylbut-2-enoyl-CoA. (S)-2-Methylbutanoyl-CoA + Acceptor <=> 2-Methylbut-2-enoyl-CoA + Reduced acceptor (R03172, EC 1.3.8.5, 1.3.8.7). Catalysed by acyl-CoA dehydrogenase: Kalk_00710, Kalk_05365, Kalk_07085, Kalk_08090, Kalk_09460, Kalk_18595, Kalk_20485, Kalk_20970; short-chain 2-methylacyl-CoA dehydrogenase: Kalk_08120.
* Links (S)-2-Methylbutanoyl-CoA and CoA. (S)-2-Methylbutanoyl-CoA + Enzyme N6-(dihydrolipoyl)lysine <=> CoA + [Dihydrolipoyllysine-residue (2-methylpropanoyl)transferase] S-(2-methylbutanoyl)dihydrolipoyllysine (R03174, EC 2.3.1.168). Catalysed by 2-oxoisovalerate dehydrogenase E2 component (dihydrolipoyl transacylase): Kalk_04730.
* 5-Phosphoribosylamine <=> 5'-Phosphoribosylglycinamide. ATP + 5-Phosphoribosylamine + Glycine <=> ADP + Orthophosphate + 5'-Phosphoribosylglycinamide (R04144, EC 6.3.4.13). Catalysed by phosphoribosylamine---glycine ligase: Kalk_15400.
* 5'-Phosphoribosylglycinamide <=> 5'-Phosphoribosyl-N-formylglycinamide. 10-Formyltetrahydrofolate + 5'-Phosphoribosylglycinamide <=> Tetrahydrofolate + 5'-Phosphoribosyl-N-formylglycinamide (R04325, EC 2.1.2.2). Catalysed by phosphoribosylglycinamide formyltransferase 1: Kalk_19685.
* 5'-Phosphoribosyl-N-formylglycinamide <=> 2-(Formamido)-N1-(5'-phosphoribosyl)acetamidine. ATP + 5'-Phosphoribosyl-N-formylglycinamide + L-Glutamine + H2O <=> ADP + Orthophosphate + 2-(Formamido)-N1-(5'-phosphoribosyl)acetamidine + L-Glutamate (R04463, EC 6.3.5.3). Catalysed by phosphoribosylformylglycinamidine synthase: Kalk_05280.
* 2-(Formamido)-N1-(5'-phosphoribosyl)acetamidine <=> Aminoimidazole ribotide. ATP + 2-(Formamido)-N1-(5'-phosphoribosyl)acetamidine <=> ADP + Orthophosphate + Aminoimidazole ribotide (R04208, EC 6.3.3.1). Catalysed by phosphoribosylformylglycinamidine cyclo-ligase: Kalk_19690.
* Aminoimidazole ribotide <=> 5-Carboxyamino-1-(5-phospho-D-ribosyl)imidazole. ATP + Aminoimidazole ribotide + HCO3- <=> ADP + Orthophosphate + 5-Carboxyamino-1-(5-phospho-D-ribosyl)imidazole (R07404, EC 6.3.4.18). Catalysed by 5-(carboxyamino)imidazole ribonucleotide synthase: Kalk_13100.
* 5-Carboxyamino-1-(5-phospho-D-ribosyl)imidazole <=> 1-(5-Phospho-D-ribosyl)-5-amino-4-imidazolecarboxylate (R07405, EC 5.4.99.18). Catalysed by 5-(carboxyamino)imidazole ribonucleotide mutase: purE (Kalk_11375), purE (Kalk_13095).
* 1-(5-Phospho-D-ribosyl)-5-amino-4-imidazolecarboxylate <=> 1-(5'-Phosphoribosyl)-5-amino-4-(N-succinocarboxamide)-imidazole. ATP + 1-(5-Phospho-D-ribosyl)-5-amino-4-imidazolecarboxylate + L-Aspartate <=> ADP + Orthophosphate + 1-(5'-Phosphoribosyl)-5-amino-4-(N-succinocarboxamide)-imidazole (R04591, EC 6.3.2.6). Catalysed by phosphoribosylaminoimidazole-succinocarboxamide synthase: Kalk_20045.
* 1-(5'-Phosphoribosyl)-5-amino-4-(N-succinocarboxamide)-imidazole <=> 1-(5'-Phosphoribosyl)-5-amino-4-imidazolecarboxamide. 1-(5'-Phosphoribosyl)-5-amino-4-(N-succinocarboxamide)-imidazole <=> Fumarate + 1-(5'-Phosphoribosyl)-5-amino-4-imidazolecarboxamide (R04559, EC 4.3.2.2). Catalysed by adenylosuccinate lyase: Kalk_21025.
* 1-(5'-Phosphoribosyl)-5-amino-4-imidazolecarboxamide <=> 1-(5'-Phosphoribosyl)-5-formamido-4-imidazolecarboxamide. 10-Formyltetrahydrofolate + 1-(5'-Phosphoribosyl)-5-amino-4-imidazolecarboxamide <=> Tetrahydrofolate + 1-(5'-Phosphoribosyl)-5-formamido-4-imidazolecarboxamide (R04560, EC 2.1.2.3). Catalysed by phosphoribosylaminoimidazolecarboxamide formyltransferase / IMP cyclohydrolase: Kalk_15405.
* 5'-Phosphoribosylglycinamide <=> 5'-Phosphoribosyl-N-formylglycinamide. Formate + ATP + 5'-Phosphoribosylglycinamide <=> ADP + Orthophosphate + 5'-Phosphoribosyl-N-formylglycinamide (R06974, EC 6.3.1.21). Catalysed by phosphoribosylglycinamide formyltransferase 2: Kalk_05235.
* (2S,3S)-3-Hydroxy-2-methylbutanoyl-CoA <=> 2-Methylacetoacetyl-CoA. (2S,3S)-3-Hydroxy-2-methylbutanoyl-CoA + NAD+ <=> 2-Methylacetoacetyl-CoA + NADH + H+ (R04203, EC 1.1.1.35). Catalysed by 3-hydroxyacyl-CoA dehydrogenase / enoyl-CoA hydratase / 3-hydroxybutyryl-CoA epimerase: Kalk_19160; 3-hydroxyacyl-CoA dehydrogenase / enoyl-CoA hydratase / 3-hydroxybutyryl-CoA epimerase / enoyl-CoA isomerase: Kalk_03895.
* (2S,3S)-3-Hydroxy-2-methylbutanoyl-CoA <=> 2-Methylbut-2-enoyl-CoA. (2S,3S)-3-Hydroxy-2-methylbutanoyl-CoA <=> 2-Methylbut-2-enoyl-CoA + H2O (R04204, EC 4.2.1.17). Catalysed by 3-hydroxyacyl-CoA dehydrogenase / enoyl-CoA hydratase / 3-hydroxybutyryl-CoA epimerase: Kalk_19160; 3-hydroxyacyl-CoA dehydrogenase / enoyl-CoA hydratase / 3-hydroxybutyryl-CoA epimerase / enoyl-CoA isomerase: Kalk_03895.
* 2-Octaprenyl-6-methoxy-1,4-benzoquinone <=> 2-Octaprenyl-3-methyl-6-methoxy-1,4-benzoquinone. 2-Octaprenyl-6-methoxy-1,4-benzoquinone + S-Adenosyl-L-methionine <=> 2-Octaprenyl-3-methyl-6-methoxy-1,4-benzoquinone + S-Adenosyl-L-homocysteine (R04990). Catalysed by demethylmenaquinone methyltransferase / 2-methoxy-6-polyprenyl-1,4-benzoquinol methylase: Kalk_07380.
* 2-Octaprenyl-3-methyl-5-hydroxy-6-methoxy-1,4-benzoquinone <=> Ubiquinone-8. 2-Octaprenyl-3-methyl-5-hydroxy-6-methoxy-1,4-benzoquinone + S-Adenosyl-L-methionine <=> Ubiquinone-8 + S-Adenosyl-L-homocysteine (R05614, EC 2.1.1.64). Catalysed by 2-polyprenyl-6-hydroxyphenyl methylase / 3-demethylubiquinone-9 3-methyltransferase: Kalk_00125, Kalk_03710.
* Dihydro-heme d1 <=> Heme d1. Dihydro-heme d1 + Acceptor <=> Heme d1 + Reduced acceptor (R12698). Catalysed by dihydro-heme d1 dehydrogenase: Kalk_09715.
* UDP-glucose <=> D-Glucose 1-phosphate. UTP + D-Glucose 1-phosphate <=> Diphosphate + UDP-glucose (R00289, EC 2.7.7.9). Catalysed by UTP--glucose-1-phosphate uridylyltransferase: galU (Kalk_00280).
* (S)-3-Methyl-2-oxopentanoic acid + Enzyme N6-(lipoyl)lysine <=> [Dihydrolipoyllysine-residue (2-methylpropanoyl)transferase] S-(2-methylbutanoyl)dihydrolipoyllysine + CO2 (R04225, EC 1.2.4.4). Catalysed by 2-oxoisovalerate dehydrogenase E1 component subunit alpha: pdhA (Kalk_04720); 2-oxoisovalerate dehydrogenase E1 component subunit beta: Kalk_04725.
* Enzyme N6-(dihydrolipoyl)lysine + NAD+ <=> Enzyme N6-(lipoyl)lysine + NADH + H+ (R07618, EC 1.8.1.4). Catalysed by dihydrolipoyl dehydrogenase: lpdA.

Other genes on the map:
* Kalk_20300: phosphate acyltransferase [K03621; EC 2.3.1.274]
* Kalk_20160: acyltransferase [K12251; EC 3.5.1.53]
* Kalk_19395: hypothetical protein [K24843]

This pathway is Biosynthesis of secondary metabolites - Ketobacter alkanivorans.
KEGG pathway kak01110

Modules complete in this genome:
* Valine/isoleucine biosynthesis, pyruvate => valine / 2-oxobutanoate => isoleucine (M00019)
* Cysteine biosynthesis, serine => cysteine (M00021)
* Shikimate pathway, phosphoenolpyruvate + erythrose-4P => chorismate (M00022)
* Tryptophan biosynthesis, chorismate => tryptophan (M00023)
* Riboflavin biosynthesis, plants and bacteria, GTP => riboflavin/FMN/FAD (M00125)
* Histidine biosynthesis, PRPP => histidine (M00026)
* Glyoxylate cycle (M00012)
* Ubiquinone biosynthesis, prokaryotes, chorismate (+ polyprenyl-PP) => ubiquinol (M00117)
* Threonine biosynthesis, aspartate => homoserine => threonine (M00018)
* Heme biosynthesis, plants and bacteria, glutamate => heme (M00121)
* Leucine biosynthesis, 2-oxoisovalerate => 2-oxoisocaproate (M00432)
* Siroheme biosynthesis, glutamyl-tRNA => siroheme (M00846)
* Aerobactin biosynthesis, lysine => aerobactin (M00918)
* Ubiquinone biosynthesis, O2-independent, prokaryotes, chorismate (+ polyprenyl-PP) => ubiquinol (M00989)

Related pathways:
* Glycolysis / Gluconeogenesis; Citrate cycle (TCA cycle); Pentose phosphate pathway; Ascorbate and aldarate metabolism; Steroid biosynthesis; Ubiquinone and other terpenoid-quinone biosynthesis; Arginine biosynthesis; Purine metabolism; Alanine, aspartate and glutamate metabolism; Glycine, serine and threonine metabolism; Monobactam biosynthesis; Cysteine and methionine metabolism; Valine, leucine and isoleucine degradation; Valine, leucine and isoleucine biosynthesis; Lysine biosynthesis; Carbapenem biosynthesis; Histidine metabolism; Tryptophan metabolism; Phenylalanine, tyrosine and tryptophan biosynthesis; Novobiocin biosynthesis; Cyanoamino acid metabolism; Starch and sucrose metabolism; Streptomycin biosynthesis; Glycerophospholipid metabolism; alpha-Linolenic acid metabolism; Glyoxylate and dicarboxylate metabolism; Butanoate metabolism; Riboflavin metabolism; Pantothenate and CoA biosynthesis; Porphyrin metabolism; Terpenoid backbone biosynthesis; Biosynthesis of various other secondary metabolites; Biosynthesis of various plant secondary metabolites
